AGORA2 Acinetobacter baumannii AB 2007 16 27 01: Butanoate metabolism
Organism: Acinetobacter baumannii AB 2007 16 27 01
12 reactions and 25 genes.

- Acetoacetyl-CoA + Acetate ⇌ Acetoacetate + Acetyl-CoA in the cytosol. Acetyl-CoA:acetoacetyl-CoA transferase, reversible (EC 2.8.3.8), encoded by unknown gene and B750_RS0104170.
- (R)-Acetoin + CoA + NAD+ ⇌ Acetaldehyde + Acetyl-CoA + H+ + NADH in the cytosol. acetoin dehydrogenase complex (EC 2.3.1.190), encoded by B750_RS0104015 and B750_RS0104005 and B750_RS0104010 and B750_RS0104000.
- Acetate + Butanoyl-CoA ⇌ Acetyl-CoA + Butyrate in the cytosol. Acetyl-CoA:butyrate-CoA transferase, reversible (EC 2.8.3.8), encoded by unknown gene and B750_RS0104170.
- H+ + trans-Hex-2-enoyl-CoA + NADH ⇌ Hexanoyl-CoA (n-C6:0CoA) + NAD+ in the cytosol. acyl-CoA dehydrogenase (hexanoyl-CoA) (EC 1.3.8.1), encoded by B750_RS0111365 or B750_RS0118740 or B750_RS0106510 or B750_RS0117960 or B750_RS0109575 or B750_RS0104935.
- R R 2 3 Butanediol + NAD+ ⇌ (R)-Acetoin + H+ + NADH in the cytosol. R R butanediol dehydrogenase (EC 1.1.1.4), encoded by B750_RS0104025.
- Hydroxymethylglutaryl-CoA → Acetoacetate + Acetyl-CoA in the cytosol. Hydroxymethylglutaryl-CoA lyase (EC 4.1.3.4), encoded by B750_RS0110945 or B750_RS0111145.
- D-Malate + NAD+ → CO2 + NADH + Pyruvate in the cytosol. malate decarboxylating oxidoreductase (decarboxylating) (EC 1.1.1.83), encoded by B750_RS0112305 and B750_RS0112305.
- Acetoacetyl-CoA + H+ + NADPH → (S)-3-hydroxybutanoyl-CoA(4-) + NADP+ in the cytosol. acetoacetyl-CoA reductase reversible, encoded by B750_RS0111075.
- (S)-3-hydroxybutanoyl-CoA(4-) ⇌ (R)-3-hydroxybutanoyl-CoA(4-) in the cytosol. (S)-3-Hydroxybutanoyl-coa[c] 3-epimerase (EC 5.1.2.3), encoded by B750_RS0110680 or B750_RS0114430.
- (S,S)-2,3-Butanediol + NAD+ ⇌ (S)-Acetoin + H+ + NADH in the cytosol. (S,S)-Butane-2,3-diol:NAD+ oxidoreductase (EC 1.1.1.76), encoded by B750_RS0104025 or B750_RS0104020.
- crotonoyl-CoA(4-) + H+ + NADH ⇌ Butanoyl-CoA + NAD+ in the cytosol. acyl-CoA dehydrogenase (butanoyl-CoA) (EC 1.3.8.1), encoded by (B750_RS0118740 or B750_RS0111365 or B750_RS0117960 or B750_RS0106510 or B750_RS0109575 or B750_RS0104935) or (B750_RS0111090 or B750_RS0107520 or B750_RS0111025 or B750_RS0104895 or B750_RS0102725).
- Butanoyl-CoA + FAD → crotonoyl-CoA(4-) + FADH2 in the cytosol. acyl-CoA dehydrogenase (butanoyl-CoA), encoded by B750_RS0111165.

Genes: B750_RS0110680, B750_RS0114430, B750_RS0104170, B750_RS0118740, B750_RS0111365, B750_RS0117960, B750_RS0106510, B750_RS0109575, B750_RS0104935, B750_RS0111090, B750_RS0107520, B750_RS0111025, B750_RS0104895, B750_RS0102725, B750_RS0111165, B750_RS0104015, B750_RS0104005, B750_RS0104010, B750_RS0104000, B750_RS0104025, B750_RS0110945, B750_RS0111145, B750_RS0112305, B750_RS0111075, B750_RS0104020